Phosphatidylcholine Biosynthesis PC(18:0/20:3(5Z,8Z,11Z)) (SMP0086878, PW087897)

Organism: Rattus norvegicus
Category: Metabolite Pathway / Metabolic

Description
Phosphatidylcholines (PC) are a class of phospholipids that incorporate a phosphocholine headgroup into a diacylglycerol backbone. They are the most abundant phospholipid in eukaryotic cell membranes and has both structural and signalling roles. In eukaryotes, there exist two phosphatidylcholine biosynthesis pathways: the Kennedy pathway and the methylation pathway. The Kennedy pathway begins with the direct phosphorylation of free choline into phosphocholine followed by conversion into CDP-choline and subsequently phosphatidylcholine. It is the major synthesis route in animals. The methylation pathway involves the 3 successive methylations of phosphatidylethanolamine to form phosphatidylcholine. The first reaction of the Kennedy pathway involves the cytosol-localized enzyme choline/ethanolamine kinase catalyzing the conversion of choline into phosphocholine. Second, choline-phosphate cytidylyltransferase, localized to the endoplasmic reticulum membrane, catalyzes the conversion of phosphocholine to CDP-choline. Last, choline/ethanolaminephosphotransferase catalyzes phosphatidylcholine biosynthesis from CDP-choline. It requires either magnesium or manganese ions as cofactors. A parallel Kennedy pathway forms phosphatidylethanolamine from ethanolamine - the only difference being a different enzyme, ethanolamine-phosphate cytidylyltransferase, catalyzing the second step. Phosphatidylethanolamine is also synthesized from phosphatidylserine in the mitochondrial membrane by phosphatidylserine decarboxylase. Phosphatidylethanolamine funnels into the methylation pathway in which phosphatidylethanolamine N-methyltransferase (PEMT) then catalyzes three sequential N-methylation steps to convert phosphatidylethanolamine to phosphatidylcholine. PEMT uses S-adenosyl-L-methionine as a methyl donor.

Proteins
Phosphatidylethanolamine N-methyltransferase (Pemt, Q08388); Phosphatidylserine decarboxylase proenzyme, mitochondrial (Pisd, D3ZAW2); Choline-phosphate cytidylyltransferase A (Pcyt1a, P19836); Ethanolamine-phosphate cytidylyltransferase (Pcyt2, O88637); Choline kinase alpha (Chka, Q01134); Cholinephosphotransferase 1 (Chpt1, Q66H21)

Metabolites
Adenosine diphosphate; Adenosine triphosphate; CDP-Choline; CDP-Ethanolamine; Carbon dioxide; Choline; Cytidine monophosphate; Cytidine triphosphate; DG(18:0/20:3(5Z,8Z,11Z)/0:0); Ethanolamine; Hydrogen Ion; O-Phosphoethanolamine; PC(18:0/20:3(5Z,8Z,11Z)); PE(18:0/20:3(5Z,8Z,11Z)); PE-NMe(18:0/20:3(5Z,8Z,11Z)); PE-NMe2(18:0/20:3(5Z,8Z,11Z)); PS(18:0/20:3(5Z,8Z,11Z)); Phosphorylcholine; Pyrophosphate; S-Adenosylhomocysteine; S-Adenosylmethionine

Steps
1. PS(18:0/20:3(5Z,8Z,11Z)) => PE(18:0/20:3(5Z,8Z,11Z)) + Carbon dioxide; enzyme: Phosphatidylserine decarboxylase proenzyme, mitochondrial (Pisd)
2. Transport: PE(18:0/20:3(5Z,8Z,11Z)) [Mitochondrial Inner Membrane] => PE(18:0/20:3(5Z,8Z,11Z)) [Mitochondrial membrane]
3. Transport: PE(18:0/20:3(5Z,8Z,11Z)) [Endoplasmic Reticulum Membrane] => PE(18:0/20:3(5Z,8Z,11Z)) [Mitochondrial membrane]
4. PE(18:0/20:3(5Z,8Z,11Z)) + S-Adenosylmethionine => S-Adenosylhomocysteine + PE-NMe(18:0/20:3(5Z,8Z,11Z)); enzyme: Phosphatidylethanolamine N-methyltransferase (Pemt)
5. PE-NMe(18:0/20:3(5Z,8Z,11Z)) + S-Adenosylmethionine => S-Adenosylhomocysteine + PE-NMe2(18:0/20:3(5Z,8Z,11Z)); enzyme: Phosphatidylethanolamine N-methyltransferase (Pemt); EC 2.1.1.71
6. PE-NMe2(18:0/20:3(5Z,8Z,11Z)) + S-Adenosylmethionine => S-Adenosylhomocysteine + PC(18:0/20:3(5Z,8Z,11Z)); enzyme: Phosphatidylethanolamine N-methyltransferase (Pemt); EC 2.1.1.71
7. Transport: PC(18:0/20:3(5Z,8Z,11Z)) [Endoplasmic Reticulum Membrane] => PC(18:0/20:3(5Z,8Z,11Z)) [Mitochondrial membrane]
8. Ethanolamine + Adenosine triphosphate => Adenosine diphosphate + Hydrogen Ion + O-Phosphoethanolamine; enzyme: Choline/ethanolamine kinase (Chka); EC 2.7.1.82
9. Cytidine triphosphate + O-Phosphoethanolamine => CDP-Ethanolamine + Pyrophosphate; enzyme: Ethanolamine-phosphate cytidylyltransferase (Pcyt2); EC 2.7.7.14
10. CDP-Ethanolamine + DG(18:0/20:3(5Z,8Z,11Z)/0:0) => Cytidine monophosphate + PE(18:0/20:3(5Z,8Z,11Z)); enzyme: Cholinephosphotransferase 1 (Chpt1)
11. Choline + Adenosine triphosphate => Adenosine diphosphate + Phosphorylcholine; enzyme: Choline/ethanolamine kinase (Chka)
12. Cytidine triphosphate + Phosphorylcholine => CDP-Choline + Pyrophosphate; enzyme: Choline-phosphate cytidylyltransferase (Pcyt1a); EC 2.7.7.15
13. DG(18:0/20:3(5Z,8Z,11Z)/0:0) + CDP-Choline => Cytidine monophosphate + Hydrogen Ion + PC(18:0/20:3(5Z,8Z,11Z)); enzyme: Cholinephosphotransferase 1 (Chpt1)

References
PMID 10493918, PMID 15489334, PMID 22673903, PMID 2166941, PMID 8381041